Path2Models BMID000000142013: Benzoate degradation
Organism: Campylobacter jejuni subsp. jejuni serotype O:23/36 (strain 81-176)
1 reaction and 2 genes.
The model assigns no subsystems; reactions are grouped by the KEGG pathway of their KEGG reaction, so a group may be only a fragment of its pathway. Arrows are two-way because the pipeline did not curate directions.

1. R03966, EC 5.3.2.-, 5.3.2.6
   (3E)-2-oxohex-3-enedioate ⇌ (3E)-2-oxohex-3-enedioate  (intracellular)
   Genes: CJJ81176_0297 or CJJ81176_1271

Genes: CJJ81176_0297, CJJ81176_1271